B22L (wtscott31/megasphaera-mjr8396c-gem): NAD phosphorylation and transhydrogenation
Organism: an organism or community that the file does not name
8 reactions and 3 genes.

reaction | equation | compartment | EC | gene rule | PMID
ATP:NAD+ 2'-phosphotransferase | ATP + NAD => H+ + ADP + NADP | cytosol | 2.7.1.23 | NZ_CP007443_1_983 | -
NADPH:NAD+ oxidoreductase (B-specific) | NAD + NADPH <=> NADP + NADH | cytosol | 7.1.1.1 | NZ_CP007443_1_776 and NZ_CP007443_1_778 | -
NAD(P) transhydrogenase (periplasm) | NADP [cytosol] + NADH [cytosol] + 2 H+ [extracellular space] => 2 H+ [cytosol] + NAD [cytosol] + NADPH [cytosol] | several | 7.1.1.1 | NZ_CP007443_1_776 and NZ_CP007443_1_778 | -
NAD kinase (GTP) | NAD + GTP => H+ + NADP + GDP | cytosol | 2.7.1.23 | NZ_CP007443_1_983 | -
NAD kinase (dATP) | NAD + dATP => H+ + NADP + dADP | cytosol | 2.7.1.23 | NZ_CP007443_1_983 | -
NAD kinase (dGTP) | NAD + dGTP => H+ + NADP + dGDP | cytosol | 2.7.1.23 | NZ_CP007443_1_983 | -
NAD kinase (dCTP) | NAD + dCTP => H+ + NADP + dCDP | cytosol | 2.7.1.23 | NZ_CP007443_1_983 | -
NAD kinase (dTTP) | NAD + TTP => H+ + NADP + dTDP | cytosol | 2.7.1.23 | NZ_CP007443_1_983 | -

Genes: NZ_CP007443_1_983, NZ_CP007443_1_776, NZ_CP007443_1_778